# Cardiolipin Biosynthesis CL(i-13:0/15:0/21:0/i-21:0) (SMP0232752)

Organism: Homo sapiens
Category: Metabolite Pathway / Metabolic

## Description
Cardiolipin (CL) is an important component of the inner mitochondrial membrane where it constitutes about 20% of the total lipid composition. It is essential for the optimal function of numerous enzymes that are involved in mitochondrial energy metabolism (Wikipedia). Cardiolipin biosynthesis occurs mainly in the mitochondria, but there also exists an alternative synthesis route for CDP-diacylglycerol that takes place in the endoplasmic reticulum. This second route may supplement this pathway. All membrane-localized enzymes are coloured dark green in the image. First, dihydroxyacetone phosphate (or glycerone phosphate) from glycolysis is used by the cytosolic enzyme glycerol-3-phosphate dehydrogenase [NAD(+)] to synthesize sn-glycerol 3-phosphate. Second, the mitochondrial outer membrane enzyme glycerol-3-phosphate acyltransferase esterifies an acyl-group to the sn-1 position of sn-glycerol 3-phosphate to form 1-acyl-sn-glycerol 3-phosphate (lysophosphatidic acid or LPA). Third, the enzyme 1-acyl-sn-glycerol-3-phosphate acyltransferase converts LPA into phosphatidic acid (PA or 1,2-diacyl-sn-glycerol 3-phosphate) by esterifying an acyl-group to the sn-2 position of the glycerol backbone. PA is then transferred to the inner mitochondrial membrane to continue cardiolipin synthesis. Fourth, magnesium-dependent phosphatidate cytidylyltransferase catalyzes the conversion of PA into CDP-diacylglycerol. Fifth, CDP-diacylglycerol--glycerol-3-phosphate 3-phosphatidyltransferase synthesizes phosphatidylglycerophosphate (PGP). Sixth, phosphatidylglycerophosphatase and protein-tyrosine phosphatase dephosphorylates PGP to form phosphatidylglycerol (PG). Last, cardiolipin synthase catalyzes the synthesis of cardiolipin by transferring a phosphatidyl group from a second CDP-diacylglycerol to PG. It requires a divalent metal cation cofactor.

## Proteins
Glycerol-3-phosphate dehydrogenase [NAD(+)], cytoplasmic (GPD1, P21695); 1-Acyl-sn-glycerol-3-phosphate acyltransferase epsilon (AGPAT5, Q9NUQ2); Phosphatidate cytidylyltransferase 2 (CDS2, O95674); CDP-diacylglycerol--glycerol-3-phosphate 3-phosphatidyltransferase, mitochondrial (PGS1, Q32NB8); Phosphatidylglycerophosphatase and protein-tyrosine phosphatase 1 (PTPMT1, Q8WUK0); Cardiolipin synthase (CRLS1, Q9UJA2); Glycerol-3-phosphate acyltransferase

## Genes in the diagram
GPAM

## Metabolites
Coenzyme A; Cytidine monophosphate; Cytidine triphosphate; Dihydroxyacetone phosphate; Glycerol 3-phosphate; Hydrogen Ion; Isotridecanoyl-CoA; LysoPA(i-13:0/0:0); NAD; NADH; Pentadecanoyl-CoA; PG(16:0/16:0); Phosphate; Pyrophosphate; Water

## Reactions among these elements
1. Dihydroxyacetone phosphate + NADH => Glycerol 3-phosphate + NAD; catalyst: Glycerol-3-phosphate dehydrogenase [NAD(+)], cytoplasmic (GPD1)
2. Isotridecanoyl-CoA + Glycerol 3-phosphate => Coenzyme A + LysoPA(i-13:0/0:0); catalyst: Glycerol-3-phosphate acyltransferase (GPAM)

## References
PMID 16678169, PMID 21173190, PMID 22409430, PMID 18238778, PMID 16460752, PMID 24549054, PMID 7772607, PMID 14702039, PMID 17974005